Ferulic acid degradation in an organism or community that the file does not name
Subsystem of Result_A_niger_iMA871 (ankueken/SCC), a genome-scale metabolic model of an organism or community that the file does not name. It holds 4 reactions and 5 genes.

- CoA + ATP + Ferulic acid -> trans-feruloyl-CoA + Pyrophosphate + AMP. Ferulate:CoA ligase (AMP-forming), encoded by (((g44006 or g38230) or g188806) or g43775) or g184942.
- trans-feruloyl-CoA + H2O <-> 4-hydroxy-3-methoxyphenyl-beta-hydroxypropionyl-CoA. trans-feruloyl-CoA hydratase, no gene assigned.
- 4-hydroxy-3-methoxyphenyl-beta-hydroxypropionyl-CoA <-> Vanillin + Acetyl-CoA. vanillin synthase, no gene assigned.
- H2O + NAD(+) + Vanillin <-> NADH + Vanillate. vanillin dehydrogenase, no gene assigned.